One subsystem of SRR9220405.asm1 (Gibbons-Lab/2021_microbiome_course_data), a genome-scale metabolic model of an organism or community that the file does not name: 4 reactions and 5 genes.
The model file names no subsystems; reactions are grouped by the subsystem or pathway that their identifiers have in BiGG, VMH, KEGG or MetaCyc, so a group may be only a fragment of its pathway.

1. Adenosine 5'-phosphosulfate reductase;, EC 1.8.4.10
   Adenosine 5'-phosphosulfate + Reduced thioredoxin -> AMP + 2 H+ + Sulfite + Oxidized thioredoxin  (cytosol)
   Genes: k141_127_65 or k141_28_14 or k141_31_6

2. Adenosine 5  phosphosulfate reductase
   Adenosine 5'-phosphosulfate + Glutaredoxin (reduced) -> AMP + Glutaredoxin (oxidized) + 2 H+ + Sulfite  (cytosol)
   Genes: k141_105_44

3. FMNH2 dependent monooxygenase  pentanesulfonate
   Reduced FMN + O2 + Pentanesulfonate -> FMN C17H19N4O9P + H2O + H+ + Pentanal + Sulfite  (cytosol)
   Genes: k141_145_125

4. FMNH2 dependent monooxygenase
   Reduced FMN + O2 + Taurine -> Aminoacetaldehyde + FMN C17H19N4O9P + H2O + H+ + Sulfite  (cytosol)
   Genes: k141_145_125

Subsystem: Sulfur metabolism